Reactions with no subsystem in Sphingomonas hengshuiensis (part 2 of 2)
Subsystem of KBase model GCF_000935025.1, a genome-scale metabolic model of Sphingomonas hengshuiensis. It holds 222 reactions and 229 genes.

- NADPH + H+ + 8-methyl-3-oxo-decanoyl-ACP <-> NADP + 8-methyl-3-hydroxy-decanoyl-ACP in the cytosol. 8-methyl-3-oxo-decanoyl-ACP:NADP+ oxidoreductase (EC 1.1.1.0), encoded by TS85_RS20675 and TS85_RS04470 and TS85_RS01520 and TS85_RS05920 and TS85_RS03770 and TS85_RS21540 and TS85_RS01090 and TS85_RS21075 and TS85_RS05045 and TS85_RS14485 and TS85_RS04555 and TS85_RS14595 and TS85_RS23175 and TS85_RS07565.
- 8-methyl-3-hydroxy-decanoyl-ACP -> H2O + 8-methyl-trans-dec-2-enoyl-ACP in the cytosol. 8-methyl-3-hydroxy-decanoyl-ACP hydro-lyase (EC 4.2.1.0), no gene assigned.
- NADH + H+ + 8-methyl-trans-dec-2-enoyl-ACP -> NAD + 8-methyl-decanoyl-ACP in the cytosol. 8-methyl-trans-dec-2-enoyl-ACP:NAD+ oxidoreductase (A-specific) (EC 1.3.1.0), encoded by TS85_RS18205.
- Malonyl-acyl-carrierprotein- + 8-methyl-decanoyl-ACP -> CO2 + ACP + 10-methyl-3-oxo-dodecanoyl-ACP in the cytosol. 8-methyl-decanoyl-ACP:malonyl-[acyl-carrier-protein] C-acyltransferase (decarboxylating) (EC 2.3.1.0), encoded by TS85_RS05935 and TS85_RS19910.
- NADPH + H+ + 10-methyl-3-oxo-dodecanoyl-ACP <-> NADP + 10-methyl-3-hydroxy-dodecanoyl-ACP in the cytosol. 10-methyl-3-oxo-dodecanoyl-ACP:NADP+ oxidoreductase (EC 1.1.1.0), encoded by TS85_RS20675 and TS85_RS04470 and TS85_RS01520 and TS85_RS05920 and TS85_RS03770 and TS85_RS21540 and TS85_RS01090 and TS85_RS21075 and TS85_RS05045 and TS85_RS14485 and TS85_RS04555 and TS85_RS14595 and TS85_RS23175 and TS85_RS07565.
- 10-methyl-3-hydroxy-dodecanoyl-ACP -> H2O + 10-methyl-trans-dodec-2-enoyl-ACP in the cytosol. 10-methyl-3-hydroxy-dodecanoyl-ACP hydro-lyase (EC 4.2.1.0), no gene assigned.
- NADPH + H+ + 10-methyl-trans-dodec-2-enoyl-ACP -> NADP + 10-methyl-dodecanoyl-ACP in the cytosol. 10-methyl-trans-dodec-2-enoyl-ACP:NADP+ oxidoreductase (A-specific) (EC 1.3.1.0), encoded by TS85_RS12260.
- Malonyl-acyl-carrierprotein- + 10-methyl-dodecanoyl-ACP -> CO2 + ACP + 12-methyl-3-oxo-tetra-decanoyl-ACP in the cytosol. 10-methyl-dodecanoyl-ACP:malonyl-[acyl-carrier-protein] C-acyltransferase (decarboxylating) (EC 2.3.1.0), encoded by TS85_RS05935 and TS85_RS19910.
- NADPH + H+ + 12-methyl-3-oxo-tetra-decanoyl-ACP <-> NADP + 12-methyl-3-hydroxy-tetra-decanoyl-ACP in the cytosol. 12-methyl-3-oxo-tetra-decanoyl-ACP:NADP+ oxidoreductase (EC 1.1.1.0), encoded by TS85_RS20675 and TS85_RS04470 and TS85_RS01520 and TS85_RS05920 and TS85_RS03770 and TS85_RS21540 and TS85_RS01090 and TS85_RS21075 and TS85_RS05045 and TS85_RS14485 and TS85_RS04555 and TS85_RS14595 and TS85_RS23175 and TS85_RS07565.
- 12-methyl-3-hydroxy-tetra-decanoyl-ACP -> H2O + 12-methyl-trans-tetra-dec-2-enoyl-ACP in the cytosol. 12-methyl-3-hydroxy-tetra-decanoyl-ACP hydro-lyase (EC 4.2.1.0), no gene assigned.
- NADH + H+ + 12-methyl-trans-tetra-dec-2-enoyl-ACP -> NAD + 12-methyl-tetra-decanoyl-ACP in the cytosol. 12-methyl-trans-tetra-dec-2-enoyl-ACP:NAD+ oxidoreductase (A-specific) (EC 1.3.1.0), encoded by TS85_RS18205.
- Malonyl-acyl-carrierprotein- + 12-methyl-tetra-decanoyl-ACP -> CO2 + ACP + 14-methyl-3-oxo-hexa-decanoyl-ACP in the cytosol. 12-methyl-tetra-decanoyl-ACP:malonyl-[acyl-carrier-protein] C-acyltransferase (decarboxylating) (EC 2.3.1.0), encoded by TS85_RS05935 and TS85_RS19910.
- NADPH + H+ + 14-methyl-3-oxo-hexa-decanoyl-ACP <-> NADP + 14-methyl-3-hydroxy-hexa-decanoyl-ACP in the cytosol. 14-methyl-3-oxo-hexa-decanoyl-ACP:NADP+ oxidoreductase (EC 1.1.1.0), encoded by TS85_RS20675 and TS85_RS04470 and TS85_RS01520 and TS85_RS05920 and TS85_RS03770 and TS85_RS21540 and TS85_RS01090 and TS85_RS21075 and TS85_RS05045 and TS85_RS14485 and TS85_RS04555 and TS85_RS14595 and TS85_RS23175 and TS85_RS07565.
- 14-methyl-3-hydroxy-hexa-decanoyl-ACP -> H2O + 14-methyl-trans-hexa-dec-2-enoyl-ACP in the cytosol. 14-methyl-3-hydroxy-hexa-decanoyl-ACP hydro-lyase (EC 4.2.1.0), no gene assigned.
- NADPH + H+ + 14-methyl-trans-hexa-dec-2-enoyl-ACP -> NADP + 14-methyl-hexa-decanoyl-ACP in the cytosol. 14-methyl-trans-hexa-dec-2-enoyl-ACP:NADP+ oxidoreductase (A-specific) (EC 1.3.1.0), encoded by TS85_RS12260.
- NADH + H+ + 14-methyl-trans-hexa-dec-2-enoyl-ACP -> NAD + 14-methyl-hexa-decanoyl-ACP in the cytosol. 14-methyl-trans-hexa-dec-2-enoyl-ACP:NAD+ oxidoreductase (A-specific) (EC 1.3.1.0), encoded by TS85_RS18205.
- NADPH + H+ + 12-methyl-trans-tetra-dec-2-enoyl-ACP -> NADP + 12-methyl-tetra-decanoyl-ACP in the cytosol. 12-methyl-trans-tetra-dec-2-enoyl-ACP:NADP+ oxidoreductase (A-specific) (EC 1.3.1.0), encoded by TS85_RS12260.
- NADH + H+ + 10-methyl-trans-dodec-2-enoyl-ACP -> NAD + 10-methyl-dodecanoyl-ACP in the cytosol. 10-methyl-trans-dodec-2-enoyl-ACP:NAD+ oxidoreductase (A-specific) (EC 1.3.1.0), encoded by TS85_RS18205.
- NADPH + H+ + 8-methyl-trans-dec-2-enoyl-ACP -> NADP + 8-methyl-decanoyl-ACP in the cytosol. 8-methyl-trans-dec-2-enoyl-ACP:NADP+ oxidoreductase (A-specific) (EC 1.3.1.0), encoded by TS85_RS12260.
- NADPH + H+ + 6-methyl-trans-oct-2-enoyl-ACP -> NADP + 6-methyl-octanoyl-ACP in the cytosol. 6-methyl-trans-oct-2-enoyl-ACP:NADP+ oxidoreductase (A-specific) (EC 1.3.1.0), encoded by TS85_RS12260.
- NADH + H+ + 4-methyl-trans-hex-2-enoyl-ACP -> NAD + 4-methyl-hexanoyl-ACP in the cytosol. 4-methyl-trans-hex-2-enoyl-ACP:NAD+ oxidoreductase (A-specific) (EC 1.3.1.0), encoded by TS85_RS18205.
- Citrate <-> Isocitrate in the cytosol. citrate hydroxymutase (EC 4.2.1.3), encoded by TS85_RS17520.
- -> DNA replication in the cytosol. DNA replication, encoded by TS85_RS09950 and TS85_RS23330 and TS85_RS06445 and TS85_RS11180 and TS85_RS02265 and TS85_RS13545 and TS85_RS20120 and TS85_RS17960 and TS85_RS04100 and TS85_RS06860 and TS85_RS07240 and TS85_RS05520 and TS85_RS21850 and TS85_RS11490 and TS85_RS22475 and TS85_RS09955 and TS85_RS17750 and TS85_RS17730 and TS85_RS06030 and TS85_RS09595 and TS85_RS19755.
- H2O + gly-asp-L <-> Glycine + L-Aspartate in the cytosol. aminopeptidase (EC 3.4.13.18), encoded by (TS85_RS05880 and TS85_RS03515) or (TS85_RS06045 and TS85_RS16765) or TS85_RS09820.
- H2O + Gly-Phe <-> Glycine + L-Phenylalanine in the cytosol. Gly-Phe aminopeptidase (EC 3.4.11.2), encoded by (TS85_RS05880 and TS85_RS03515) or (TS85_RS06045 and TS85_RS16765) or TS85_RS09820.
- H2O + L-alanylglycine <-> Glycine + L-Alanine in the cytosol. aminopeptidase (EC 3.4.13.18), encoded by (TS85_RS05880 and TS85_RS03515) or (TS85_RS06045 and TS85_RS16765) or TS85_RS09820.
- H2O + Gly-Tyr <-> Glycine + L-Tyrosine in the cytosol. Gly-Try aminopeptidase (EC 3.4.11.2), encoded by (TS85_RS05880 and TS85_RS03515) or (TS85_RS06045 and TS85_RS16765) or TS85_RS09820.
- H2O + Gly-Gln <-> Glycine + L-Glutamine in the cytosol. aminopeptidase (EC 3.4.13.18), encoded by (TS85_RS05880 and TS85_RS03515) or (TS85_RS06045 and TS85_RS16765) or TS85_RS09820.
- H2O + Gly-Cys <-> Glycine + L-Cysteine in the cytosol. Gly-Cys aminopeptidase (EC 3.4.11.2), encoded by (TS85_RS05880 and TS85_RS03515) or (TS85_RS06045 and TS85_RS16765) or TS85_RS09820.
- H2O + gly-glu-L <-> L-Glutamate + Glycine in the cytosol. methionyl aminopeptidase, encoded by (TS85_RS05880 and TS85_RS03515) or (TS85_RS06045 and TS85_RS16765) or TS85_RS09820.
- ATP + L-Glutamate + 10-Formyltetrahydrofolate -> ADP + Phosphate + H+ + 10-Formyl-THF-L-glutamate in the cytosol. 10-Formyltetrahydrofolate:L-glutamate ligase (ADP-forming) (EC 6.3.2.12, 6.3.2.17), encoded by TS85_RS06925.
- H2O + ala-L-glu-L <-> L-Glutamate + L-Alanine in the cytosol. methionyl aminopeptidase, encoded by (TS85_RS05880 and TS85_RS03515) or (TS85_RS06045 and TS85_RS16765) or TS85_RS09820.
- 2-Oxoglutarate + 4-Hydroxy-L-glutamate <-> L-Glutamate + 4-Hydroxy-2-oxoglutarate in the cytosol. 4-Hydroxy-L-glutamate:2-oxoglutarate aminotransferase (EC 2.6.1.23), encoded by TS85_RS07950 and TS85_RS22095 and TS85_RS04650 and TS85_RS07555 and TS85_RS19880 and TS85_RS10415.
- L-Glutamate + H+ + L-3-Cyanoalanine -> H2O + CO2 + gamma-Glutamyl-3-aminopropiononitrile in the cytosol. gamma-glutamyltranspeptidase family protein (EC 2.3.2.2), encoded by TS85_RS23505 and TS85_RS03600.
- H2O + ala-L-Thr-L <-> L-Alanine + L-Threonine in the cytosol. methionyl aminopeptidase, encoded by (TS85_RS05880 and TS85_RS03515) or (TS85_RS06045 and TS85_RS16765) or TS85_RS09820.
- H2O + Ala-Gln <-> L-Alanine + L-Glutamine in the cytosol. aminopeptidase (EC 3.4.13.18), encoded by (TS85_RS05880 and TS85_RS03515) or (TS85_RS06045 and TS85_RS16765) or TS85_RS09820.
- H2O + ala-L-asp-L <-> L-Alanine + L-Aspartate in the cytosol. aminopeptidase (EC 3.4.13.18), encoded by (TS85_RS05880 and TS85_RS03515) or (TS85_RS06045 and TS85_RS16765) or TS85_RS09820.
- H2O + Ala-His <-> L-Alanine + L-Histidine in the cytosol. aminopeptidase (EC 3.4.13.18), encoded by (TS85_RS05880 and TS85_RS03515) or (TS85_RS06045 and TS85_RS16765) or TS85_RS09820.
- H2O + H+ + met-L-ala-L <-> L-Alanine + L-Methionine in the cytosol. methionyl aminopeptidase, encoded by (TS85_RS05880 and TS85_RS03515) or (TS85_RS06045 and TS85_RS16765) or TS85_RS09820.
- H2O + Gly-Met <-> Glycine + L-Methionine in the cytosol. aminopeptidase (EC 3.4.13.18), encoded by (TS85_RS05880 and TS85_RS03515) or (TS85_RS06045 and TS85_RS16765) or TS85_RS09820.
- H2O + Gly-Leu <-> Glycine + L-Leucine in the cytosol. Gly-Leu aminopeptidase (EC 3.4.11.2), encoded by (TS85_RS05880 and TS85_RS03515) or (TS85_RS06045 and TS85_RS16765) or TS85_RS09820.
- H2O + gly-asn-L <-> Glycine + L-Asparagine in the cytosol. methionyl aminopeptidase, encoded by (TS85_RS05880 and TS85_RS03515) or (TS85_RS06045 and TS85_RS16765) or TS85_RS09820.
- O2 + L-Phenylalanine + Tetrahydrobiopterin -> L-Tyrosine + 4a-Hydroxytetrahydrobiopterin in the cytosol. L-phenylalanine,tetrahydrobiopterin:oxygen oxidoreductase(4-hydroxylating) (EC 1.14.16.1), encoded by TS85_RS12360.
- 4a-Hydroxytetrahydrobiopterin <-> H2O + Dihydrobiopterin in the cytosol. 4a-hydroxytetrahydrobiopterin hydro-lyase (EC 4.2.1.96), encoded by TS85_RS16910.
- S-Adenosyl-L-methionine + Tetrahydropteroyltri-L-glutamate -> S-Adenosyl-homocysteine + H+ + 5-Methyltetrahydropteroyltri-L-glutamate in the cytosol. Methyltransferase (EC 2.1.1.-), encoded by TS85_RS05180.
- NADPH + H+ + 14-methyl-trans-pentadec-2-enoyl-ACP -> NADP + 14-methyl-pentadecanoyl-ACP in the cytosol. 14-methyl-trans-pentadec-2-enoyl-ACP:NADP+ oxidoreductase (A-specific) (EC 1.3.1.0), encoded by TS85_RS12260.
- NADPH + H+ + 10-methyl-trans-undec-2-enoyl-ACP -> NADP + 10-methyl-undecanoyl-ACP in the cytosol. 10-methyl-trans-undec-2-enoyl-ACP:NADP+ oxidoreductase (A-specific) (EC 1.3.1.0), encoded by TS85_RS12260.
- Malonyl-acyl-carrierprotein- + 10-methyl-undecanoyl-ACP -> CO2 + ACP + 12-methyl-3-oxo-tridecanoyl-ACP in the cytosol. 10-methyl-undecanoyl-ACP:malonyl-[acyl-carrier-protein] C-acyltransferase (decarboxylating) (EC 2.3.1.0), encoded by TS85_RS05935 and TS85_RS19910.
- NADPH + H+ + 12-methyl-3-oxo-tridecanoyl-ACP <-> NADP + 12-methyl-3-hydroxy-tridecanoyl-ACP in the cytosol. 12-methyl-3-oxo-tridecanoyl-ACP:NADP+ oxidoreductase (EC 1.1.1.0), encoded by TS85_RS20675 and TS85_RS04470 and TS85_RS01520 and TS85_RS05920 and TS85_RS03770 and TS85_RS21540 and TS85_RS01090 and TS85_RS05045 and TS85_RS21075 and TS85_RS14485 and TS85_RS04555 and TS85_RS14595 and TS85_RS23175 and TS85_RS07565.
- NAD + TTP <-> NADP + H+ + dTDP in the cytosol. NAD kinase (dTTP) (EC 2.7.1.23), encoded by TS85_RS08690.
- H2O + gly-pro-L -> Glycine + L-Proline in the cytosol. methionyl aminopeptidase, encoded by (TS85_RS05880 and TS85_RS03515) or (TS85_RS06045 and TS85_RS16765) or TS85_RS09820.
- O2 + 2 2-Methylbutyryl-CoA -> 2 H2O + 2 Tiglyl-CoA in the cytosol. (S)-2-methylbutanoyl-CoA:oxygen 2,3-oxidoreductase (EC 1.3.99.2), encoded by TS85_RS01095 and TS85_RS14840 and TS85_RS07580.
- ATP + CoA + fa4 -> PPi + AMP + fa4coa in the cytosol. FACOAL150(anteiso) (EC 6.2.1.3), encoded by TS85_RS09005 and TS85_RS04520 and TS85_RS16005 and TS85_RS23500 and TS85_RS07855 and TS85_RS12200.
- NADPH + H+ + 8-methyl-trans-non-2-enoyl-ACP -> NADP + 8-methyl-nonanoyl-ACP in the cytosol. 8-methyl-trans-non-2-enoyl-ACP:NADP+ oxidoreductase (A-specific) (EC 1.3.1.0), encoded by TS85_RS12260.
- Malonyl-acyl-carrierprotein- + 8-methyl-nonanoyl-ACP -> CO2 + ACP + 10-methyl-3-oxo-undecanoyl-ACP in the cytosol. 8-methyl-nonanoyl-ACP:malonyl-[acyl-carrier-protein] C-acyltransferase (decarboxylating) (EC 2.3.1.0), encoded by TS85_RS05935 and TS85_RS19910.
- NADPH + H+ + 10-methyl-3-oxo-undecanoyl-ACP <-> NADP + 10-methyl-3-hydroxy-undecanoyl-ACP in the cytosol. 10-methyl-3-oxo-undecanoyl-ACP:NADP+ oxidoreductase (EC 1.1.1.0), encoded by TS85_RS20675 and TS85_RS04470 and TS85_RS01520 and TS85_RS05920 and TS85_RS03770 and TS85_RS21540 and TS85_RS01090 and TS85_RS21075 and TS85_RS05045 and TS85_RS14485 and TS85_RS04555 and TS85_RS14595 and TS85_RS23175 and TS85_RS07565.
- NADPH + H+ + 6-methyl-trans-hept-2-enoyl-ACP -> NADP + 6-methyl-heptanoyl-ACP in the cytosol. 6-methyl-trans-hept-2-enoyl-ACP:NADP+ oxidoreductase (A-specific) (EC 1.3.1.0), encoded by TS85_RS12260.
- Malonyl-acyl-carrierprotein- + 6-methyl-heptanoyl-ACP -> CO2 + ACP + 8-methyl-3-oxo-nonanoyl-ACP in the cytosol. 6-methyl-heptanoyl-ACP:malonyl-[acyl-carrier-protein] C-acyltransferase (decarboxylating) (EC 2.3.1.0), encoded by TS85_RS05935 and TS85_RS19910.
- NADPH + H+ + 8-methyl-3-oxo-nonanoyl-ACP <-> NADP + 8-methyl-3-hydroxy-nonanoyl-ACP in the cytosol. 8-methyl-3-oxo-nonanoyl-ACP:NADP+ oxidoreductase (EC 1.1.1.0), encoded by TS85_RS20675 and TS85_RS04470 and TS85_RS01520 and TS85_RS05920 and TS85_RS03770 and TS85_RS21540 and TS85_RS01090 and TS85_RS21075 and TS85_RS05045 and TS85_RS14485 and TS85_RS04555 and TS85_RS14595 and TS85_RS23175 and TS85_RS07565.
- ATP + H2CO3 + AIR -> ADP + Phosphate + H+ + 5'-Phosphoribosyl-4-carboxy-5-aminoimidazole in the cytosol. NCAIR synthetase and NCAIR mutase, encoded by TS85_RS22205 and TS85_RS22210.
- O2 + FMNH2 + hexanesulfonate -> H2O + FMN + H+ + Sulfite + hexanal in the cytosol. FMN-dependent monooxygenase (hexanesulfonate), encoded by TS85_RS00695 and TS85_RS00700.
- NADH + H+ + 14-methyl-trans-pentadec-2-enoyl-ACP -> NAD + 14-methyl-pentadecanoyl-ACP in the cytosol. 14-methyl-trans-pentadec-2-enoyl-ACP:NAD+ oxidoreductase (A-specific) (EC 1.3.1.0), encoded by TS85_RS18205.
- H2O + AIR <-> 0.5 O2 + Phosphate + H+ + Glycolaldehyde + Toxopyrimidine in the cytosol. 4-amino-5-hydroxymethyl-2-methylpyrimidine synthetase, encoded by TS85_RS20485.
- Acetyl-CoA + Carboxybiotin-carboxyl-carrier protein -> Malonyl-CoA + Holo-[carboxylase] in the cytosol. Acetyl-CoA:carbon-dioxide ligase (ADP-forming) (EC 6.4.1.2), encoded by TS85_RS12775 and TS85_RS06930.
- NADH + H+ + 10-methyl-trans-undec-2-enoyl-ACP -> NAD + 10-methyl-undecanoyl-ACP in the cytosol. 10-methyl-trans-undec-2-enoyl-ACP:NAD+ oxidoreductase (A-specific) (EC 1.3.1.0), encoded by TS85_RS18205.
- NADH + H+ + 6-methyl-trans-hept-2-enoyl-ACP -> NAD + 6-methyl-heptanoyl-ACP in the cytosol. 6-methyl-trans-hept-2-enoyl-ACP:NAD+ oxidoreductase (A-specific) (EC 1.3.1.0), encoded by TS85_RS18205.
- H+ + dATP + GMP <-> GDP + dADP in the cytosol. guanylate kinase (GMP:dATP), encoded by TS85_RS00555.
- -> RNA transcription in the cytosol. RNA transcription, encoded by TS85_RS10560 and TS85_RS15255 and TS85_RS18085 and TS85_RS13440 and TS85_RS10565 and TS85_RS05530 and TS85_RS01975 and TS85_RS09355 and TS85_RS06440.
- 2 H2O + Arabinan -> 3 L-Arabinose in the cytosol. alpha-N-arabinofuranosidase (EC 3.2.1.55), encoded by TS85_RS13055.
- O2 + 4 H+ + 4 Cytochrome c2+ <-> 2 H2O + 4 Cytochrome c3+ in the cytosol. Ferrocytochrome-c:oxygen oxidoreductase (EC 1.7.2.1, 1.9.3.1), encoded by (TS85_RS07610 and TS85_RS16835) or TS85_RS08470 or (TS85_RS16840 and TS85_RS07605) or TS85_RS08465 or TS85_RS08460 or (TS85_RS07605 and TS85_RS16860).
- H2O + NAD + Aminoacetaldehyde -> NADH + Glycine + 2 H+ in the cytosol. aldehyde dehydrogenase (aminoacetaldehyde, NAD), encoded by TS85_RS05655 and TS85_RS13340 and TS85_RS07925 and TS85_RS14985 and TS85_RS14920 and TS85_RS05690 and TS85_RS05665 and TS85_RS06260 and TS85_RS08160 and TS85_RS10200 and TS85_RS18760 and TS85_RS24225.
- H2O + Ala-Leu -> L-Alanine + L-Leucine in the cytosol. aminopeptidase (EC 3.4.13.18), encoded by (TS85_RS05880 and TS85_RS03515) or (TS85_RS06045 and TS85_RS16765) or TS85_RS09820.
- ATP + CoA + fa12 -> PPi + AMP + fa12coa in the cytosol. FACOAL170(anteiso) (EC 6.2.1.3), encoded by TS85_RS09005 and TS85_RS04520 and TS85_RS16005 and TS85_RS23500 and TS85_RS07855 and TS85_RS12200.
- O2 + 2-Octaprenyl-6-methoxyphenol -> H2O + 2-Octaprenyl-6-methoxy-1,4-benzoquinone in the cytosol. 2-octaprenyl-6-methoxyphenol hydroxylase, encoded by TS85_RS20405.
- -> Protein biosynthesis in the cytosol. Protein biosynthesis, encoded by TS85_RS15300 and TS85_RS07205 and TS85_RS13655 and TS85_RS11820 and TS85_RS15340 and TS85_RS05475 and TS85_RS13435 and TS85_RS15305 and TS85_RS15325 and TS85_RS06170 and TS85_RS15370 and TS85_RS15350 and TS85_RS02445 and TS85_RS07145 and TS85_RS07300 and TS85_RS05480 and TS85_RS15345 and TS85_RS08655 and TS85_RS15365 and TS85_RS10515 and TS85_RS15295 and TS85_RS15320 and TS85_RS15375 and TS85_RS04335 and TS85_RS15385 and TS85_RS05900 and TS85_RS15310 and TS85_RS13540 and TS85_RS05890 and TS85_RS02440 and TS85_RS09755 and TS85_RS13550 and TS85_RS01905 and TS85_RS10470 and TS85_RS06610 and TS85_RS15380 and TS85_RS06650 and TS85_RS15290 and TS85_RS15420 and TS85_RS19900 and TS85_RS15250 and TS85_RS19390 and TS85_RS19385 and TS85_RS19370 and TS85_RS15260 and TS85_RS14810 and TS85_RS21145 and TS85_RS12500 and TS85_RS15355 and TS85_RS15390 and TS85_RS20130 and TS85_RS11815 and TS85_RS15335 and TS85_RS08605 and TS85_RS15330 and TS85_RS10510 and TS85_RS22315 and TS85_RS15315 and TS85_RS16185 and TS85_RS09980 and TS85_RS18350 and TS85_RS15360 and TS85_RS19375 and TS85_RS22175 and TS85_RS18050 and TS85_RS09390 and TS85_RS21780 and TS85_RS15415 and TS85_RS01945 and TS85_RS07245 and TS85_RS09350 and TS85_RS15265 and TS85_RS12505 and TS85_RS07105 and TS85_RS11800 and TS85_RS05895.
- NADPH + H+ + trans-Octodec-2-enoyl-ACP -> NADP + Octodecanoyl-ACP in the cytosol. Octodecanoyl-ACP:NADP+ oxidoreductase (A-specific) (EC 1.3.1.0), encoded by TS85_RS12260.
- NADPH + H+ + 4-methyl-trans-pent-2-enoyl-ACP -> NADP + 4-methyl-pentanoyl-ACP in the cytosol. 4-methyl-trans-pent-2-enoyl-ACP:NADP+ oxidoreductase (A-specific) (EC 1.3.1.0), encoded by TS85_RS12260.
- Malonyl-acyl-carrierprotein- + 4-methyl-pentanoyl-ACP -> CO2 + ACP + 6-methyl-3-oxo-heptanoyl-ACP in the cytosol. 4-methyl-pentanoyl-ACP:malonyl-[acyl-carrier-protein] C-acyltransferase (decarboxylating) (EC 2.3.1.0), encoded by TS85_RS05935 and TS85_RS19910.
- NADPH + H+ + 6-methyl-3-oxo-heptanoyl-ACP <-> NADP + 6-methyl-3-hydroxy-heptanoyl-ACP in the cytosol. 6-methyl-3-oxo-heptanoyl-ACP:NADP+ oxidoreductase (EC 1.1.1.0), encoded by TS85_RS20675 and TS85_RS04470 and TS85_RS01520 and TS85_RS05920 and TS85_RS03770 and TS85_RS21540 and TS85_RS01090 and TS85_RS21075 and TS85_RS05045 and TS85_RS14485 and TS85_RS04555 and TS85_RS14595 and TS85_RS23175 and TS85_RS07565.
- NADPH + H+ + 12-methyl-trans-tridec-2-enoyl-ACP -> NADP + 12-methyl-tridecanoyl-ACP in the cytosol. 12-methyl-trans-tridec-2-enoyl-ACP:NADP+ oxidoreductase (A-specific) (EC 1.3.1.0), encoded by TS85_RS12260.
- Malonyl-acyl-carrierprotein- + 12-methyl-tridecanoyl-ACP -> CO2 + ACP + 14-methyl-3-oxo-pentadecanoyl-ACP in the cytosol. 12-methyl-tridecanoyl-ACP:malonyl-[acyl-carrier-protein] C-acyltransferase (decarboxylating) (EC 2.3.1.0), encoded by TS85_RS05935 and TS85_RS19910.
- NADPH + H+ + 14-methyl-3-oxo-pentadecanoyl-ACP <-> NADP + 14-methyl-3-hydroxy-pentadecanoyl-ACP in the cytosol. 14-methyl-3-oxo-pentadecanoyl-ACP:NADP+ oxidoreductase (EC 1.1.1.0), encoded by TS85_RS20675 and TS85_RS04470 and TS85_RS01520 and TS85_RS05920 and TS85_RS03770 and TS85_RS21540 and TS85_RS01090 and TS85_RS21075 and TS85_RS05045 and TS85_RS14485 and TS85_RS04555 and TS85_RS14595 and TS85_RS23175 and TS85_RS07565.
- O2 + FMNH2 + butanesulfonate -> H2O + FMN + H+ + Sulfite + Butanal in the cytosol. FMNH2-dependent monooxygenase (butanesulfonate) (EC 1.14.14.5), encoded by TS85_RS00695 and TS85_RS00700.
- ATP + D-Fructose <-> ADP + H+ + D-fructose-6-phosphate in the cytosol. ATP:D-fructose 6-phosphotransferase (EC 2.7.1.1, 2.7.1.4), encoded by TS85_RS00455 and TS85_RS12990.
- D-mannose-6-phosphate <-> D-fructose-6-phosphate in the cytosol. D-mannose-6-phosphate aldose-ketose-isomerase (EC 5.3.1.8), encoded by TS85_RS08905 and TS85_RS08250 and TS85_RS00605.
- D-glucose-6-phosphate <-> D-fructose-6-phosphate in the cytosol. D-glucose-6-phosphate aldose-ketose-isomerase (EC 5.3.1.9), encoded by TS85_RS01985.
- ALCTT <-> 2-Oxo-3-hydroxyisovalerate in the cytosol. 2-Acetolactate methylmutase (EC 5.4.99.3), encoded by TS85_RS11915.
- hexadecanoyl-acp + Malonyl-acyl-carrierprotein- -> CO2 + ACP + 3-Oxooctodecanoyl-ACP in the cytosol. 3-Oxooctodecanoyl-ACP:malonyl-[acyl-carrier-protein] C-acyltransferase (decarboxylating) (EC 2.3.1.0), encoded by TS85_RS05935 and TS85_RS19910.
- NADPH + H+ + 3-Oxooctodecanoyl-ACP <-> NADP + 3-Hydroxyoctodecanoyl-ACP in the cytosol. 3-Hydroxyoctodecanoyl-ACP:NADP+ oxidoreductase (EC 1.1.1.0), encoded by TS85_RS20675 and TS85_RS04470 and TS85_RS01520 and TS85_RS05920 and TS85_RS03770 and TS85_RS21540 and TS85_RS01090 and TS85_RS05045 and TS85_RS21075 and TS85_RS14485 and TS85_RS04555 and TS85_RS14595 and TS85_RS23175 and TS85_RS07565.
- H2O + 5-Hydroxyisourate -> CO2 + H+ + (R)-Allantoin in the cytosol. rxn04132, no gene assigned.
- ATP + DKH <-> ADP + H+ + DKHP in the cytosol. ATP:5-dehydro-2-deoxy-D-gluconate 6-phosphotransferase, encoded by TS85_RS08300.
- ATP + CoA + fa1 -> PPi + AMP + fa1coa in the cytosol. FACOAL140(ISO) (EC 6.2.1.3), encoded by TS85_RS09005 and TS85_RS04520 and TS85_RS16005 and TS85_RS23500 and TS85_RS07855 and TS85_RS12200.
- H2O + alpha-Methyl-D-glucoside <-> D-Glucose + Methanol in the cytosol. beta-glucosidase (methyl-alpha-D-glucoside) (EC 3.2.1.21), encoded by TS85_RS11260 and TS85_RS21225 and TS85_RS04170 and TS85_RS12400 and TS85_RS07380 and TS85_RS14050.
- H2O + beta-Methylglucoside <-> D-Glucose + Methanol in the cytosol. beta-glucosidase (EC 3.2.1.21), encoded by TS85_RS11260 and TS85_RS21225 and TS85_RS04170 and TS85_RS12400 and TS85_RS07380 and TS85_RS14050.
- NADH + H+ + 4-methyl-trans-pent-2-enoyl-ACP -> NAD + 4-methyl-pentanoyl-ACP in the cytosol. 4-methyl-trans-pent-2-enoyl-ACP:NAD+ oxidoreductase (A-specific) (EC 1.3.1.0), encoded by TS85_RS18205.
- NADH + H+ + 12-methyl-trans-tridec-2-enoyl-ACP -> NAD + 12-methyl-tridecanoyl-ACP in the cytosol. 12-methyl-trans-tridec-2-enoyl-ACP:NAD+ oxidoreductase (A-specific) (EC 1.3.1.0), encoded by TS85_RS18205.
- H2O + Glycerone-phosphate -> Phosphate + Glycerone in the cytosol. Glycerone phosphate phosphohydrolase (alkaline optimum) (EC 3.1.3.1, 3.1.3.2), encoded by TS85_RS01335 and TS85_RS02950 and TS85_RS05775 and TS85_RS15490 and TS85_RS16775.
- H+ + Glycerol-3-phosphate + Palmitoyl-CoA -> CoA + 1-hexadecanoyl-sn-glycerol 3-phosphate in the cytosol. glycerol-3-phosphate: acyl-coa acyltransferase (16:0) (EC 2.3.1.15), encoded by TS85_RS19905 and TS85_RS21830.
- Palmitoyl-CoA + 1-hexadecanoyl-sn-glycerol 3-phosphate -> CoA + 1,2-dihexadecanoyl-sn-glycerol 3-phosphate in the cytosol. palmitoyl-1-acylglycerol-3-phosphate O-acyltransferase (EC 2.3.1.51), encoded by TS85_RS19710 and TS85_RS23440 and TS85_RS14035.
- ATP + CoA + fa11 -> PPi + AMP + fa11coa in the cytosol. FACOAL170(ISO) (EC 6.2.1.3), encoded by TS85_RS09005 and TS85_RS04520 and TS85_RS16005 and TS85_RS23500 and TS85_RS07855 and TS85_RS12200.
- ATP + CoA + fa3 -> PPi + AMP + fa3coa in the cytosol. FACOAL150(ISO) (EC 6.2.1.3), encoded by TS85_RS09005 and TS85_RS04520 and TS85_RS16005 and TS85_RS23500 and TS85_RS07855 and TS85_RS12200.
- NAD + Dihydrolipoamide <-> NADH + H+ + Lipoamide in the cytosol. Dihydrolipoamide:NAD+ oxidoreductase (EC 1.8.1.4), encoded by TS85_RS21435 or TS85_RS15610.
- H2O + cellobiose 6-phoshate -> D-Glucose + D-glucose-6-phosphate in the cytosol. 6-phospho-beta-D-glucosyl-(1->4)-D-glucose 6-phosphoglucohydrolase (EC 3.2.1.86), encoded by TS85_RS08355.
- NADH + H+ + 8-methyl-trans-non-2-enoyl-ACP -> NAD + 8-methyl-nonanoyl-ACP in the cytosol. 8-methyl-trans-non-2-enoyl-ACP:NAD+ oxidoreductase (A-specific) (EC 1.3.1.0), encoded by TS85_RS18205.
- H2O + 5-Hydroxyisourate -> CO2 + H+ + Allantoin in the cytosol. rxn04133, no gene assigned.
- H2O + Acetamide -> NH3 + Acetate in the cytosol. Acetamide amidohydrolase (EC 3.5.1.4), encoded by TS85_RS12740.
- NADP + Protein dithiol <-> NADPH + H+ + Protein disulfide in the cytosol. protein-dithiol:NADP+ oxidoreductase (EC 1.8.1.8), encoded by TS85_RS15495.
- H2O + Cystathionine -> NH3 + Pyruvate + Homocysteine in the cytosol. Cystathionine L-homocysteine-lyase (deaminating) (EC 4.4.1.8), encoded by TS85_RS17630.
- TPP + ALCTT <-> Pyruvate + 2-Hydroxyethyl-ThPP in the cytosol. 2-Acetolactate pyruvate-lyase (carboxylating) (EC 2.2.1.6), encoded by TS85_RS11905 and TS85_RS11910.
- 2-Oxobutyrate + 2-Hydroxyethyl-ThPP <-> TPP + 2-Aceto-2-hydroxybutanoate in the cytosol. (S)-2-Aceto-2-hydroxybutanoate pyruvate-lyase (carboxylating) (EC 2.2.1.6), encoded by TS85_RS11905 and TS85_RS11910.
- NADH + H+ + trans-Octodec-2-enoyl-ACP -> NAD + Octodecanoyl-ACP in the cytosol. trans-Octodec-2-enoyl-ACP:NAD+ oxidoreductase (A-specific) (EC 1.3.1.0), encoded by TS85_RS18205.
- O2 + 2 Isobutyryl-CoA -> 2 H2O + 2 Methacrylyl-CoA in the cytosol. 2-Methylpropanoyl-CoA:oxygen 2,3-oxidoreductase (EC 1.3.99.2), encoded by TS85_RS01095 and TS85_RS14840 and TS85_RS07580.
- 2-Oxoglutarate + H+ + Isochorismate -> CO2 + Pyruvate + SHCHC in the cytosol. menaquinone biosynthesis protein-related (EC 2.5.1.64, 4.1.1.71, 4.1.3.-), no gene assigned.
- Isopentenyldiphosphate + all-trans-Heptaprenyl diphosphate -> PPi + H+ + Farnesylfarnesylgeraniol in the cytosol. rxn12008 (EC 2.5.1.-), no gene assigned.
- H2O + Adenosine 3-5-bisphosphate -> Phosphate + AMP in the cytosol. Adenosine 3',5'-bisphosphate 3'-phosphohydrolase (EC 3.1.3.7), no gene assigned.
- H2O + trdox + Peptide-L-methionine <-> trdrd + Peptide-L-methionine (R)-S-oxide in the cytosol. peptide-methionine:thioredoxin-disulfide S-oxidoreductase (EC 1.8.4.12), encoded by TS85_RS19975 and TS85_RS00420.
- H2O2 + trdrd -> 2 H2O + trdox in the cytosol. hydrogen peroxide reductase (thioredoxin) (EC 1.11.1.-), encoded by TS85_RS08755.